# Pyrimidine metabolism - Gluconacetobacter diazotrophicus PA1 5 (JGI)
KEGG pathway gdj00240
Organism: Gluconacetobacter diazotrophicus PA1 5 (JGI) (Prokaryotes > Bacteria > Alphaproteobacteria > Gluconacetobacter)
Projected from a reference pathway through KEGG orthologs, so not all of it need apply to this organism.
Class: Metabolism > Nucleotide metabolism

[Pyrimidine degradation, uracil => beta-alanine, thymine => 3-aminoisobutanoate (module M00046, complete in this genome)]
Step 1: Uracil <=> 5,6-Dihydrouracil. 5,6-Dihydrouracil + NAD+ <=> Uracil + NADH + H+ (R00977, EC 1.3.1.1). Catalysed by dihydropyrimidine dehydrogenase (NAD+) subunit PreT: Gdia_2198; dihydropyrimidine dehydrogenase (NAD+) subunit PreA: Gdia_2199.
Step 2: 5,6-Dihydrouracil <=> 3-Ureidopropionate. 5,6-Dihydrouracil + H2O <=> 3-Ureidopropionate (R02269, EC 3.5.2.2). Catalysed by dihydropyrimidinase: Gdia_0227, Gdia_0931.
Step 3: 3-Ureidopropionate => beta-Alanine. 3-Ureidopropionate + H2O <=> beta-Alanine + CO2 + Ammonia (R00905, EC 3.5.1.6). Catalysed by beta-ureidopropionase / N-carbamoyl-L-amino-acid hydrolase: Gdia_0228, Gdia_2278.
Step 4: New starting compound: Thymine <=> (R)-5,6-Dihydrothymine. (R)-5,6-Dihydrothymine + NAD+ <=> Thymine + NADH + H+ (R11026, EC 1.3.1.1). Catalysed by dihydropyrimidine dehydrogenase (NAD+) subunit PreT: Gdia_2198; dihydropyrimidine dehydrogenase (NAD+) subunit PreA: Gdia_2199.
Step 5: (R)-5,6-Dihydrothymine <=> (R)-3-Ureidoisobutyrate. (R)-5,6-Dihydrothymine + H2O <=> (R)-3-Ureidoisobutyrate (R03055, EC 3.5.2.2). Catalysed by dihydropyrimidinase: Gdia_0227, Gdia_0931.
Step 6: (R)-3-Ureidoisobutyrate => (R)-3-Amino-2-methylpropanoate. (R)-3-Ureidoisobutyrate + H2O <=> (R)-3-Amino-2-methylpropanoate + CO2 + Ammonia (R04666, EC 3.5.1.6). Catalysed by beta-ureidopropionase / N-carbamoyl-L-amino-acid hydrolase: Gdia_0228, Gdia_2278.

[Pyrimidine deoxyribonucleotide biosynthesis, UDP => dTTP (module M00938, complete in this genome)]
Step 1: UDP => dUDP. dUDP + Thioredoxin disulfide + H2O <=> Thioredoxin + UDP (R02018, EC 1.17.4.1). Catalysed by ribonucleoside-diphosphate reductase alpha chain: Gdia_0051, Gdia_1112; ribonucleoside-diphosphate reductase beta chain: Gdia_0052.
Step 2: dUDP <=> dUTP. ATP + dUDP <=> ADP + dUTP (R02331, EC 2.7.4.6). Catalysed by nucleoside-diphosphate kinase: Gdia_0237.
Step 3: dUTP => dUMP. dUTP + H2O <=> dUMP + Diphosphate (R02100, EC 3.6.1.23). Catalysed by dUTP diphosphatase: Gdia_3547.
Step 4: dUMP => dTMP. 5,10-Methylenetetrahydrofolate + dUMP + NADPH + H+ <=> Tetrahydrofolate + dTMP + NADP+ (R06613, EC 2.1.1.148). Catalysed by thymidylate synthase (FAD): Gdia_1151.
Step 5: dTMP => dTDP. ATP + dTMP <=> ADP + dTDP (R02094, EC 2.7.4.9). Catalysed by dTMP kinase: Gdia_0027.
Step 6: dTDP <=> dTTP. ATP + dTDP <=> ADP + dTTP (R02093, EC 2.7.4.6). Catalysed by nucleoside-diphosphate kinase: Gdia_0237.

[Pyrimidine ribonucleotide biosynthesis, UMP => UDP/UTP,CDP/CTP (module M00052, complete in this genome)]
Step 1: UMP <=> UDP. ATP + UMP <=> ADP + UDP (R00158, EC 2.7.4.22). Catalysed by uridylate kinase: Gdia_0371.
Step 2: UDP <=> UTP. ATP + UDP <=> ADP + UTP (R00156, EC 2.7.4.6). Catalysed by nucleoside-diphosphate kinase: Gdia_0237.
Step 3: UTP => CTP. ATP + UTP + Ammonia <=> ADP + Orthophosphate + CTP (R00571, EC 6.3.4.2). Catalysed by CTP synthase: Gdia_0152. Alternatively: ATP + UTP + L-Glutamine + H2O <=> ADP + Orthophosphate + CTP + L-Glutamate (R00573, EC 6.3.4.2). Catalysed by CTP synthase: Gdia_0152.
Step 4: CTP <=> CDP. ATP + CDP <=> ADP + CTP (R00570, EC 2.7.4.6). Catalysed by nucleoside-diphosphate kinase: Gdia_0237.

[Deoxyribonucleotide biosynthesis, ADP/GDP/CDP/UDP => dATP/dGTP/dCTP/dUTP (module M00053, complete in this genome)]
Step 1: ADP => dADP. dADP + Thioredoxin disulfide + H2O <=> Thioredoxin + ADP (R02017, EC 1.17.4.1). Catalysed by ribonucleoside-diphosphate reductase alpha chain: Gdia_0051, Gdia_1112; ribonucleoside-diphosphate reductase beta chain: Gdia_0052.
Step 2: dADP => dATP. ATP + dADP <=> ADP + dATP (R01137, EC 2.7.4.6). Catalysed by nucleoside-diphosphate kinase: Gdia_0237.
Step 3: New starting compound: GDP => dGDP. dGDP + Thioredoxin disulfide + H2O <=> GDP + Thioredoxin (R02019, EC 1.17.4.1). Catalysed by ribonucleoside-diphosphate reductase alpha chain: Gdia_0051, Gdia_1112; ribonucleoside-diphosphate reductase beta chain: Gdia_0052.
Step 4: dGDP => dGTP. ATP + dGDP <=> ADP + dGTP (R01857, EC 2.7.4.6). Catalysed by nucleoside-diphosphate kinase: Gdia_0237.
Step 5: New starting compound: CDP => dCDP. dCDP + Thioredoxin disulfide + H2O <=> Thioredoxin + CDP (R02024, EC 1.17.4.1). Catalysed by ribonucleoside-diphosphate reductase alpha chain: Gdia_0051, Gdia_1112; ribonucleoside-diphosphate reductase beta chain: Gdia_0052.
Step 6: dCDP <=> dCTP. ATP + dCDP <=> ADP + dCTP (R02326, EC 2.7.4.6). Catalysed by nucleoside-diphosphate kinase: Gdia_0237.
Step 7: New starting compound: UDP => dUDP. Reaction R02018 (Gdia_0051, Gdia_1112, Gdia_0052), as in step 1 of module M00938.
Step 8: dUDP <=> dUTP. Reaction R02331 (Gdia_0237), as in step 2 of module M00938.

[De novo pyrimidine biosynthesis, glutamine (+ PRPP) => UMP (module M00051, partly present)]
Step 1: L-Glutamine => Carbamoyl phosphate. 2 ATP + L-Glutamine + HCO3- + H2O <=> 2 ADP + Orthophosphate + L-Glutamate + Carbamoyl phosphate (R00575, EC 6.3.5.5). Catalysed by carbamoyl-phosphate synthase large subunit: Gdia_3031; carbamoyl-phosphate synthase small subunit: Gdia_3032.
Step 2: Carbamoyl phosphate => N-Carbamoyl-L-aspartate. Carbamoyl phosphate + L-Aspartate <=> Orthophosphate + N-Carbamoyl-L-aspartate (R01397, EC 2.1.3.2). Catalysed by aspartate carbamoyltransferase catalytic subunit: Gdia_1641.
Step 3: N-Carbamoyl-L-aspartate <=> (S)-Dihydroorotate. (S)-Dihydroorotate + H2O <=> N-Carbamoyl-L-aspartate (R01993, EC 3.5.2.3). Catalysed by dihydroorotase: Gdia_1642, Gdia_3102.
Step 4: (S)-Dihydroorotate <=> Orotate. (S)-Dihydroorotate + Quinone <=> Orotate + Hydroquinone (R01868, EC 1.3.5.2). Catalysed by dihydroorotate dehydrogenase: Gdia_1157.
Step 5: Orotate + 5-Phospho-alpha-D-ribose 1-diphosphate <=> Orotidine 5'-phosphate. Orotidine 5'-phosphate + Diphosphate <=> Orotate + 5-Phospho-alpha-D-ribose 1-diphosphate (R01870, EC 2.4.2.10). Catalysed by orotate phosphoribosyltransferase: Gdia_0056.
Step 6: Orotidine 5'-phosphate => UMP. Orotidine 5'-phosphate <=> UMP + CO2 (R00965, EC 4.1.1.23). Catalysed by orotidine-5'-phosphate decarboxylase: Gdia_2036.

[Further reactions]
* Uracil => (Z)-3-Ureidoacrylate peracid. Uracil + Reduced FMN + Oxygen <=> (Z)-3-Ureidoacrylate peracid + FMN (R09936, EC 1.14.99.46). Catalysed by flavin reductase: Gdia_1955.
* 3-Oxopropanoate => 3-Hydroxypropanoate. 3-Hydroxypropanoate + NADP+ <=> 3-Oxopropanoate + NADPH + H+ (R09289, EC 1.1.1.-). Catalysed by 3-hydroxypropanoate dehydrogenase: Gdia_2096; 3-hydroxy acid dehydrogenase / malonic semialdehyde reductase: Gdia_2896.
* Uracil => UMP. UMP + Diphosphate <=> Uracil + 5-Phospho-alpha-D-ribose 1-diphosphate (R00966, EC 2.4.2.9). Catalysed by uracil phosphoribosyltransferase: Gdia_3025.
* Uridine <=> Uracil. Uridine + Orthophosphate <=> Uracil + alpha-D-Ribose 1-phosphate (R01876, EC 2.4.2.3). Catalysed by uridine phosphorylase: Gdia_0910.
* dUMP => dUDP. ATP + dUMP <=> ADP + dUDP (R02098, EC 2.7.4.9). Catalysed by dTMP kinase: Gdia_0027.
* Deoxyuridine <=> Uracil. Deoxyuridine + Orthophosphate <=> Uracil + 2-Deoxy-D-ribose 1-phosphate (R02484, EC 2.4.2.3). Catalysed by uridine phosphorylase: Gdia_0910.
* dTTP => dTMP. dTTP + H2O <=> dTMP + Diphosphate (R11323, EC 3.6.1.9, 3.6.1.-). Catalysed by nucleoside triphosphate diphosphatase: Gdia_0479; nucleoside triphosphate pyrophosphatase: Gdia_1928, Gdia_2138.
* UTP => UMP. UTP + H2O <=> UMP + Diphosphate (R00662, EC 3.6.1.9, 3.6.1.-). Catalysed by nucleoside triphosphate diphosphatase: Gdia_0479; nucleoside triphosphate pyrophosphatase: Gdia_1928, Gdia_2138.
* CTP => CMP. CTP + H2O <=> CMP + Diphosphate (R00515, EC 3.6.1.9, 3.6.1.-). Catalysed by nucleoside triphosphate diphosphatase: Gdia_0479; nucleoside triphosphate pyrophosphatase: Gdia_1928, Gdia_2138.
* Cytosine => Uracil. Cytosine + H2O <=> Uracil + Ammonia (R00974, EC 3.5.4.1). Catalysed by cytosine/creatinine deaminase: Gdia_2518.
* CMP <=> CDP. ATP + CMP <=> ADP + CDP (R00512, EC 2.7.4.25). Catalysed by CMP/dCMP kinase: Gdia_2916.
* dCMP <=> dCDP. ATP + dCMP <=> ADP + dCDP (R01665, EC 2.7.4.25). Catalysed by CMP/dCMP kinase: Gdia_2916.
* 2'-Deoxy-5-hydroxymethylcytidine-5'-diphosphate => 2'-Deoxy-5-hydroxymethylcytidine-5'-triphosphate. 2'-Deoxy-5-hydroxymethylcytidine-5'-diphosphate + ATP <=> 2'-Deoxy-5-hydroxymethylcytidine-5'-triphosphate + ADP (R00139, EC 2.7.4.6). Catalysed by nucleoside-diphosphate kinase: Gdia_0237.
* Deoxycytidine => Deoxyuridine. Deoxycytidine + H2O <=> Deoxyuridine + Ammonia (R02485, EC 3.5.4.5). Catalysed by cytidine deaminase: Gdia_3376.
* dCTP => dUTP. dCTP + H2O <=> dUTP + Ammonia (R02325, EC 3.5.4.13). Catalysed by dCTP deaminase: Gdia_2143.
* Cytidine => Uridine. Cytidine + H2O <=> Uridine + Ammonia (R01878, EC 3.5.4.5). Catalysed by cytidine deaminase: Gdia_3376.
* 5-Methylcytosine => Thymine. 5-Methylcytosine + H2O <=> Thymine + Ammonia (R01411, EC 3.5.4.1). Catalysed by cytosine/creatinine deaminase: Gdia_2518.
* 2',3'-Cyclic UMP => 3'-UMP. 2',3'-Cyclic UMP + H2O <=> 3'-UMP (R03538, EC 3.1.4.16). Catalysed by 2',3'-cyclic-nucleotide 2'-phosphodiesterase: Gdia_1490.
* 2',3'-Cyclic CMP => 3'-CMP. 2',3'-Cyclic CMP + H2O <=> 3'-CMP (R03929, EC 3.1.4.16). Catalysed by 2',3'-cyclic-nucleotide 2'-phosphodiesterase: Gdia_1490.

[Modules complete in this genome]
* Pyrimidine degradation, uracil => beta-alanine, thymine => 3-aminoisobutanoate (M00046)
* Pyrimidine ribonucleotide biosynthesis, UMP => UDP/UTP,CDP/CTP (M00052)
* Deoxyribonucleotide biosynthesis, ADP/GDP/CDP/UDP => dATP/dGTP/dCTP/dUTP (M00053)
* Pyrimidine deoxyribonucleotide biosynthesis, UDP => dTTP (M00938)
